AGORA2 Aggregatibacter segnis ATCC 33393: Valine, leucine, and isoleucine metabolism
Organism: Aggregatibacter segnis ATCC 33393
20 reactions and 12 genes.

reaction | equation | compartment | EC | gene rule | PMID
(R)-2,3-Dihydroxy-3-methylpentanoate:NADP+ oxidoreductase | (R)-2,3-Dihydroxy-3-methylpentanoate + NADP+ <=> (R)-3-Hydroxy-3-methyl-2-oxopentanoate + H+ + NADPH | cytosol | 1.1.1.86 | ilvC | -
(S)-2-Aceto-2-hydroxybutanoate isomerase | (S)-2-Aceto-2-hydroxybutanoate <=> (R)-3-Hydroxy-3-methyl-2-oxopentanoate | cytosol | 1.1.1.86, 5.4.99.3 | ilvC | -
dihydroxy-acid dehydratase (2,3-dihydroxy-3-methylbutanoate) | (R)-2,3-Dihydroxy-3-methylbutanoate => 3-methyl-2-oxobutanoate + H2O | cytosol | 4.2.1.9 | ilvD | -
3-methyl-2-oxobutanoate synthase | 3-Carboxy-3-hydroxy-4-methylpentanoate + CoA + H+ <=> 3-methyl-2-oxobutanoate + Acetyl-CoA + H2O | cytosol | 2.3.3.13, 4.1.3.12 | leuA | -
Valine Transaminase | 2-Oxoglutarate + L-valine <=> 3-methyl-2-oxobutanoate + L-glutamate | cytosol | 2.6.1.42, 2.6.1.6 | DQN58_RS07865 | -
Isoleucine Transaminase | 2-Oxoglutarate + L-isoleucine <=> 3-methyl-2-oxopentanoate + L-glutamate | cytosol | 2.6.1.42 | DQN58_RS07865 | -
2-oxoisovalerate dehydrogenase (acylating; 3-methyl-2-oxopentanoate) | 3-methyl-2-oxopentanoate + CoA + NAD+ => 2-methylbutanoyl-CoA(4-) + CO2 + NADH | cytosol | 1.2.1.25 | - | -
Leucine Transaminase | 2-Oxoglutarate + L-leucine <=> 4-methyl-2-oxopentanoate + L-glutamate | cytosol | 2.6.1.42, 2.6.1.6, 2.6.1.67 | DQN58_RS07865 | -
2-oxoisovalerate dehydrogenase (acylating; 4-methyl-2-oxopentaoate) | 4-methyl-2-oxopentanoate + CoA + NAD+ <=> CO2 + Isovaleryl-CoA + NADH | cytosol | 1.2.1.25 | - | -
Dihydroxy-acid dehydratase (2,3-dihydroxy-3-methylpentanoate) | (R)-2,3-Dihydroxy-3-methylpentanoate => 3-methyl-2-oxopentanoate + H2O | cytosol | 4.2.1.9 | ilvD | -
3-isopropylmalate dehydrogenase (EC 1.1.1.85) | 3-Carboxy-2-hydroxy-4-methylpentanoate + NAD+ <=> 3-Carboxy-4-methyl-2-oxopentanoate + H+ + NADH | cytosol | 1.1.1.85 | leuB | -
3-isopropylmalate dehydratase | 3-Carboxy-2-hydroxy-4-methylpentanoate <=> 2-Isopropylmaleate + H2O | cytosol | 4.2.1.33 | leuD or leuC or (leuD and leuC) | -
2-isopropylmalate hydratase | 2-Isopropylmaleate + H2O <=> 3-Carboxy-3-hydroxy-4-methylpentanoate | cytosol | 4.2.1.33 | leuD or leuC or (leuD and leuC) | -
ketol-acid reductoisomerase (2,3-dihydroxy-3-methylbutanoate) | (R)-2,3-Dihydroxy-3-methylbutanoate + NADP+ <=> (S)-2-Acetolactate + H+ + NADPH | cytosol | 1.1.1.86 | ilvC | -
2-Acetolactate pyruvate-lyase (carboxylating) | (S)-2-Acetolactate + Thiamine diphosphate <=> Hydroxy ethyl Thiamin diphosphate + Pyruvate | cytosol | 2.2.1.6 | (ilvN or ilvM) and (DQN58_RS07560 or ilvG) | -
(S)-2-Aceto-2-hydroxybutanoate pyruvate-lyase (carboxylating) | 2-Oxobutanoate + Hydroxy ethyl Thiamin diphosphate <=> (S)-2-Aceto-2-hydroxybutanoate + Thiamine diphosphate | cytosol | 2.2.1.6 | (DQN58_RS07560 or ilvG) and (ilvN or ilvM) | -
pyruvatethiamin diphosphate acetaldehydetransferase | H+ + Pyruvate + Thiamine diphosphate => CO2 + Hydroxy ethyl Thiamin diphosphate | cytosol | 2.2.1.6 | ((ilvG or DQN58_RS07560) and (ilvN or ilvM)) or aceE | -
Lipoamide synthase | S-Acetyldihydrolipoamide + Thiamine diphosphate => Hydroxy ethyl Thiamin diphosphate + lipoamide | cytosol | 1.2.4.1 | aceE | -
(S)-2-Acetolactate isomerase | (S)-2-Acetolactate <=> 2-Oxo-3-hydroxyisovalerate | cytosol | 5.4.99.3, 1.1.1.86 | ilvC | -
ketol-acid reductoisomerase (2,3-dihydroxy-3-methylbutanoate) | (R)-2,3-Dihydroxy-3-methylbutanoate + NADP+ <=> 2-Oxo-3-hydroxyisovalerate + H+ + NADPH | cytosol | 1.1.1.86 | ilvC | -